AGORA2 Salmonella enterica subsp enterica serovar Enteritidis str 13 1: Urea cycle
Organism: Salmonella enterica subsp enterica serovar Enteritidis str 13 1
8 reactions and 20 genes.

reaction | equation | compartment | EC | gene rule | PMID
N-acetylglutamate synthase | Acetyl-CoA + L-glutamate → N-acetyl-L-glutamate(2-) + CoA + H+ | cytosol | 2.3.1.1 | 696866.4.1507_1.peg | -
Acetylornithine deacetylase, reversible | N(2)-acetyl-L-ornithine + H2O ⇌ Acetate + Ornithine | cytosol | 3.5.1.14, 3.5.1.16 | 696866.4.1562_8.peg or 696866.4.3952_14.peg or 696866.4.4478_10.peg | -
Glycine Amidinotransferase, Cytosolic | L-arginine + Glycine ⇌ guanidinoacetic acid + Ornithine | cytosol | 2.1.4.1 | SEE13_RS29310 or SEE13_RS27925 or SEE13_RS31015 or WP_000130175.1 | -
ornithine carbamoyltransferase | Carbamoyl phosphate + Ornithine ⇌ L-citrulline + H+ + phosphate | cytosol | 2.1.3.3 | 696866.4.2815_21.peg or 696866.4.2821_21.peg | -
Ornithine Decarboxylase | H+ + Ornithine → CO2 + Putrescine | cytosol | 4.1.1.17 | (SEE13_RS26960 or WP_000839732.1 or SEE13_RS24420 or WP_001292402.1) or (WP_000132307.1 or SEE13_RS36155 or WP_000056599.1 or SEE13_RS31595) | -
Spermidine Synthase | S-Adenosylmethioninamine + Putrescine → 5-Methylthioadenosine + H+ + Spermidine | cytosol | 2.5.1.16 | SEE13_RS44050 | -
N-acetyl-g-glutamyl-phosphate reductase | 2-acetamido-5-oxopentanoate + NADP+ + phosphate ⇌ N-acetyl-L-gamma-glutamyl phosphate(3-) + H+ + NADPH | cytosol | 1.2.1.38 | 696866.4.768.peg | -
L-Glutamate 5-Semialdehyde Dehydratase (Spontaneous) | L-Glutamate 5-semialdehyde → 1-Pyrroline-5-carboxylate + H2O + H+ | cytosol | - | - | -